Ubiquinone and other terpenoid-quinone biosynthesis in Lactobacillus crispatus
Subsystem of Lactobacillus crispatus strain C037 (Tjmoutinho/Lactobacillus), a genome-scale metabolic model of Lactobacillus crispatus. It holds 7 reactions and 1 gene.
The model file names no subsystems; reactions are grouped by the subsystem or pathway that their identifiers have in BiGG, VMH, KEGG or MetaCyc, so a group may be only a fragment of its pathway.

1. L-Tyrosine:2-oxoglutarate aminotransferase, EC 2.6.1.1, 2.6.1.5, 2.6.1.57
   2-Oxoglutarate + L-Tyrosine ⇌ L-Glutamate + p-hydroxyphenylpyruvate  (cytosol)
   Genes: 47770__SBML_DOT*SBML_DOT__peg_._437

2. rxn03397_c, EC 2.1.1.201
   S-Adenosyl-L-methionine + 2-Octaprenyl-6-methoxy-1,4-benzoquinone → S-Adenosyl-homocysteine + H+ + 2-Octaprenyl-3-methyl-6-methoxy-1,4-benzoquinone  (cytosol)

3. 2-Octaprenyl-3-methyl-6-methoxy-1,4-benzoquinone ,NADPH2:oxygen oxidoreductase, EC 1.14.13.-
   NADPH + O2 + H+ + 2-Octaprenyl-3-methyl-6-methoxy-1,4-benzoquinone → H2O + NADP + 2-Octaprenyl-3-methyl-5-hydroxy-6-methoxy-1,4-benzoquinone  (cytosol)

4. 3-demethylubiquinone-9 3-o-methyltransferase, EC 2.1.1.64
   S-Adenosyl-L-methionine + 2-Octaprenyl-3-methyl-5-hydroxy-6-methoxy-1,4-benzoquinone → S-Adenosyl-homocysteine + H+ + Ubiquinone-8  (cytosol)

5. S-adenosyl-L-methionine:3-(all-trans-octaprenyl)benzene-1,2-diol 2-O-methyltransferase, EC 2.1.1.222
   S-Adenosyl-L-methionine + 2-Octaprenyl-6-hydroxyphenol → S-Adenosyl-homocysteine + H+ + 2-Octaprenyl-6-methoxyphenol  (cytosol)

6. all-trans-octaprenyl-diphosphate:4-hydroxybenzoate 3-octaprenyltransferase, EC 2.5.1.-, 2.5.1.39
   4-Hydroxybenzoate + Farnesylfarnesylgeraniol → PPi + H+ + 3-Octaprenyl-4-hydroxybenzoate  (cytosol)

7. 3-octaprenyl-4-hydroxybenzoate carboxy-lyase, EC 4.1.1.-
   H+ + 3-Octaprenyl-4-hydroxybenzoate → CO2 + 2-Octaprenylphenol  (cytosol)